89152.0 (lanl/friendlyNets): Reactions with no subsystem (part 2 of 2)
Organism: Peptacetobacter hiranonis
190 reactions and 178 genes.

99. isopentadecanoyl-phosphatidate cytidylyltransferase (rxn10223_c0), EC 2.7.7.41
   CTP + 1,2-diisopentadecanoyl-sn-glycerol 3-phosphate -> PPi + H+ + CDP-1,2-diisopentadecanoylglycerol  (cytosol)
   Genes: KGNDJEFE_RS07025 [WP_006440201.1]

100. diacylglycerol kinase (n-C18:1) (rxn08300_c0), EC 2.7.1.107
   1,2-Diacyl-sn-glycerol dioctadec-11-enoyl + ATP <-> 1,2-dioctadec-11-enoyl-sn-glycerol 3-phosphate + ADP  (cytosol)
   Genes: KGNDJEFE_RS09035 [WP_006440920.1]

101. CDP-diacylglycerol synthetase (n-C18:1) (rxn08312_c0), EC 2.7.7.41
   CTP + 1,2-dioctadec-11-enoyl-sn-glycerol 3-phosphate -> PPi + H+ + CDP-1,2-dioctadec-11-enoylglycerol  (cytosol)
   Genes: KGNDJEFE_RS07025 [WP_006440201.1]

102. diacylglycerol kinase (n-C16:0) (rxn08297_c0), EC 2.7.1.107
   1,2-Diacyl-sn-glycerol dihexadecanoyl + ATP -> 1,2-dihexadecanoyl-sn-glycerol 3-phosphate + ADP  (cytosol)
   Genes: KGNDJEFE_RS09035 [WP_006440920.1]

103. CDP-diacylglycerol synthetase (n-C16:0) (rxn08309_c0), EC 2.7.7.41
   CTP + 1,2-dihexadecanoyl-sn-glycerol 3-phosphate -> PPi + H+ + CDP-1,2-dihexadecanoylglycerol  (cytosol)
   Genes: KGNDJEFE_RS07025 [WP_006440201.1]

104. guanylate kinase (GMP:dATP) (rxn09562_c0)
   H+ + dATP + GMP <-> GDP + dADP  (cytosol)
   Genes: gmk [WP_006440003.1]

105. 6-methyl-3-hydroxy-octanoyl-ACP hydro-lyase (rxn05365_c0), EC 4.2.1.0
   6-methyl-3-hydroxy-octanoyl-ACP <-> 6-methyl-trans-oct-2-enoyl-ACP + H2O  (cytosol)
   Genes: fabZ [WP_006438940.1]

106. RNA transcription (rxn13784_c0)
   -> RNA transcription  (cytosol)
   Genes: (rpoC [WP_006440490.1] or rpoB [WP_148881855.1]) and rnpA [WP_006440949.1] and rpoD [WP_006439151.1] and KGNDJEFE_RS00115 [WP_006440525.1] and (rpoC [WP_006440490.1] or rpoB [WP_148881855.1]) and nusA [WP_006440139.1]

107. murein D,D-carboxypeptidase (murein5p4p) (periplasm) (rxn08893_c0), EC 3.4.16.4
   two linked disacharide pentapeptide and tetrapeptide murein units (uncrosslinked, middle of chain) + H2O <-> D-Alanine + two linked disacharide tetrapeptide murein units (uncrosslinked, middle of chain)  (cytosol)
   Genes: KGNDJEFE_RS02830 [WP_006439699.1] or KGNDJEFE_RS09235 [WP_006440880.1]

108. murein D,D-carboxypeptidase (murein5px4p) (periplasm) (rxn08890_c0), EC 3.4.16.4
   two disacharide linked murein units, pentapeptide crosslinked tetrapeptide (A2pm->D-ala) (middle of chain) + H2O <-> D-Alanine + two disacharide linked murein units, tetrapeptide corsslinked tetrapeptide (A2pm->D-ala) (middle of chain)  (cytosol)
   Genes: KGNDJEFE_RS02830 [WP_006439699.1] or KGNDJEFE_RS09235 [WP_006440880.1]

109. D-alanine-poly(phosphoribitol) ligase (rxn10191_c0), EC 6.1.1.13
   45 ATP + 45 D-Alanine + Prenol-45n teichoic acid -> Prenol-45n teichoic acid-alanine substituted + 45 PPi + 45 AMP + 90 H+  (cytosol)

110. stearoyl-lipoteichoic acid synthesis (n=24), unlinked, D-alanine substituted (rxn10318_c0)
   24 ATP + 24 D-Alanine + Stearoyllipoteichoic acid (n=24), linked, unsubstituted -> 24 PPi + 24 AMP + 48 H+ + Stearoyllipoteichoic acid (n=24), linked, D-alanine substituted  (cytosol)

111. murein D,D-endopeptidase (murein4px4p) (periplasm) (rxn08895_c0)
   two disacharide linked murein units, tetrapeptide corsslinked tetrapeptide (A2pm->D-ala) (middle of chain) + H2O <-> two linked disacharide tetrapeptide murein units (uncrosslinked, middle of chain)  (cytosol)
   Genes: KGNDJEFE_RS02830 [WP_006439699.1] or KGNDJEFE_RS09235 [WP_006440880.1]

112. 3-hydroxyacyl-[acyl-carrier-protein] dehydratase (n-C18:1) (rxn07980_c0), EC 4.2.1.61
   (R)-3-hydroxy-cis-vacc-11-enoyl-[acyl-carrier protein] <-> trans-3-cis-11-vacceoyl-[acyl-carrier protein] + H2O  (cytosol)
   Genes: fabZ [WP_006438940.1]

113. aldehyde dehydrogenase (aminoacetaldehyde, NAD) (rxn05735_c0)
   Aminoacetaldehyde + H2O + NAD -> NADH + Glycine + 2 H+  (cytosol)
   Genes: KGNDJEFE_RS08440 [WP_006439138.1]

114. aminopeptidase (rxn12643_c0), EC 3.4.13.18
   Ala-Leu + H2O -> L-Alanine + L-Leucine  (cytosol)
   Genes: map [WP_006440520.1] or KGNDJEFE_RS09920 [WP_006440753.1] or KGNDJEFE_RS04240 [WP_148881799.1]

115. Protein biosynthesis (rxn13782_c0)
   -> Protein biosynthesis  (cytosol)
   Genes: rplL [WP_006440488.1] or tilS [WP_006440541.1] or rplK [WP_006440485.1] or (hisS [WP_006440871.1] and lysS [WP_006440547.1] and metG [WP_006441141.1] and glyS [WP_006440926.1] and rpsR [WP_040410706.1] and WP_050754675.1 and rplJ [WP_006440487.1] and rplB [WP_006440499.1] and rpmA [WP_040410667.1] and rpmD [WP_006440516.1] and rplR [WP_040410591.1] and rpsB [WP_040410441.1] and rpsU [WP_002844447.1] and KGNDJEFE_RS00190 [WP_006440509.1] and rplT [WP_006440756.1] and thrS [WP_006440750.1] and rpsM [WP_040410593.1] and rpsI [WP_040410595.1] and aspS [WP_040410672.1] and rplP [WP_040410589.1] and rpmF [WP_006440051.1] and rpmI [WP_006440755.1] and rpsS [WP_006440500.1] and rpsJ [WP_006440495.1] and rplM [WP_006440531.1] and rplC [WP_006440496.1] and (KGNDJEFE_RS02615 [WP_006439658.1] or KGNDJEFE_RS03785 [WP_006439901.1]) and tyrS [WP_040410440.1] and argS [WP_006440667.1] and rplN [WP_006440506.1] and rpmH [WP_006440948.1] and rplI [WP_006440975.1] and trpS [WP_006440034.1] and rplW [WP_006440498.1] and rplE [WP_006440508.1] and ileS [WP_006439986.1] and rplO [WP_006440517.1] and rplS [WP_040410422.1] and rplD [WP_006440497.1] and leuS [WP_006440845.1] and rpmG [WP_006440482.1] and alaS [WP_040410430.1] and rpsC [WP_006440502.1] and fmt [WP_006440008.1] and rpsT [WP_040410674.1] and rpsQ [WP_040410590.1] and rpsP [WP_040410420.1] and rplA [WP_006440486.1] and rplF [WP_006440512.1] and glyQ [WP_006440925.1] and asnS [WP_040410202.1] and rpsH [WP_006440511.1] and rpsF [WP_006440970.1] and rpmJ [WP_002509257.1] and rpsG [WP_006440492.1] and pheT [WP_006440761.1] and rpsO [WP_040410435.1] and rpsE [WP_006440515.1] and rplQ [WP_006440526.1] and (rpsD [WP_006440977.1] or rpsD [WP_006440524.1]) and gltX [WP_006440474.1] and rpmE [WP_040410747.1] and rpmB [WP_006440038.1] and rpsL [WP_040410588.1] and pheS [WP_006440760.1] and rpsK [WP_006440523.1] and rplV [WP_006440501.1] and serS [WP_006441208.1] and rpmC [WP_006440504.1] and rplU [WP_006440834.1] and rplX [WP_006440507.1])

116. fumarate reductase (rxn08527_c0), EC 1.3.99.1
   Menaquinol 8 + Fumarate <-> Menaquinone 8 + Succinate  (cytosol)
   Genes: KGNDJEFE_RS09795 [WP_006440778.1]

117. fumarate reductase (rxn08528_c0), EC 1.3.99.1
   2-Demethylmenaquinol 8 + Fumarate <-> 2-Demethylmenaquinone 8 + Succinate  (cytosol)
   Genes: KGNDJEFE_RS09795 [WP_006440778.1]

118. S-adenosylmethione:2-demethylmenaquinone methyltransferase (rxn10094_c0)
   S-Adenosyl-L-methionine + 2-Demethylmenaquinone 8 -> S-Adenosyl-homocysteine + H+ + Menaquinone 8  (cytosol)

119. Cobalt-precorrin-2 C(20)-methyltransferase (rxn04046_c0), EC 2.1.1.151
   S-Adenosyl-L-methionine + 2 H+ + Cobalt-precorrin 2 <-> S-Adenosyl-homocysteine + Cobalt-precorrin 3  (cytosol)
   Genes: KGNDJEFE_RS02430 [WP_006439620.1]

120. polyphosphate kinase (rxn09176_c0), EC 2.7.4.1
   ATP + Phosphate <-> ADP + PPi  (cytosol)
   Genes: ppk1 [WP_040410264.1]

121. dTDP-6-deoxy-L-mannose:NADP+ 4-oxidoreductase (rxn03269_c0), EC 1.1.1.133
   GDP-L-rhamnose + NADP <-> GDP-4-oxo-L-rhamnose + NADPH + H+  (cytosol)
   Genes: KGNDJEFE_RS07125 [WP_006440182.1]

122. aldehyde dehydrogenase (glyoxylate, NAD) (rxn05734_c0)
   Glyoxalate + H2O + NAD <-> Oxalate + NADH + 2 H+  (cytosol)
   Genes: KGNDJEFE_RS08440 [WP_006439138.1]

123. N-Acetyl-D-glucosamine(anhydrous)N-Acetylmuramyl-tripeptide amidase (rxn08073_c0)
   N-Acetyl-D-glucosamine(anhydrous)N-Acetylmuramyl-tripeptide + H2O <-> L-alanine-D-glutamate-meso-2,6-diaminoheptanedioate + N-Acetyl-D-glucosamine(anhydrous)N-Acetylmuramic acid  (cytosol)
   Genes: KGNDJEFE_RS03510 [WP_006439854.1] or KGNDJEFE_RS03520 [WP_006439852.1] or KGNDJEFE_RS07360 [WP_040410433.1] or KGNDJEFE_RS05270 [WP_006439474.1] or KGNDJEFE_RS10855 [WP_040410603.1] or KGNDJEFE_RS03505 [WP_006439855.1] or KGNDJEFE_RS03550 [WP_006439845.1] or KGNDJEFE_RS03615 [WP_006439866.1] or KGNDJEFE_RS03015 [WP_006439739.1] or KGNDJEFE_RS01250 [WP_006441007.1] or KGNDJEFE_RS05990 [WP_006440417.1] or KGNDJEFE_RS03610 [WP_006439864.1] or KGNDJEFE_RS03565 [WP_148881791.1] or KGNDJEFE_RS03535 [WP_040410377.1] or KGNDJEFE_RS03585 [WP_148881793.1] or KGNDJEFE_RS03660 [WP_006439876.1] or KGNDJEFE_RS05200 [WP_050754636.1] or KGNDJEFE_RS03440 [WP_006439825.1] or KGNDJEFE_RS09210 [WP_050754684.1] or KGNDJEFE_RS03595 [WP_006439861.1] or KGNDJEFE_RS03515 [WP_006439853.1] or WP_259371734.1 or KGNDJEFE_RS09200 [WP_006440887.1] or KGNDJEFE_RS09840 [WP_050754679.1] or KGNDJEFE_RS03805 [WP_006439905.1] or KGNDJEFE_RS03650 [WP_050754651.1]

124. anhydrous-N-Acetylmuramyl-tripeptide amidase (rxn08123_c0)
   1,6-anhydrous-N-Acetylmuramyl-tripeptide + H2O <-> 1,6-anhydrous-N-Acetylmuramate + L-alanine-D-glutamate-meso-2,6-diaminoheptanedioate  (cytosol)
   Genes: KGNDJEFE_RS03510 [WP_006439854.1] or KGNDJEFE_RS03520 [WP_006439852.1] or KGNDJEFE_RS07360 [WP_040410433.1] or KGNDJEFE_RS05270 [WP_006439474.1] or KGNDJEFE_RS10855 [WP_040410603.1] or KGNDJEFE_RS03505 [WP_006439855.1] or KGNDJEFE_RS03550 [WP_006439845.1] or KGNDJEFE_RS03615 [WP_006439866.1] or KGNDJEFE_RS03015 [WP_006439739.1] or KGNDJEFE_RS01250 [WP_006441007.1] or KGNDJEFE_RS05990 [WP_006440417.1] or KGNDJEFE_RS03610 [WP_006439864.1] or KGNDJEFE_RS03565 [WP_148881791.1] or KGNDJEFE_RS03535 [WP_040410377.1] or KGNDJEFE_RS03585 [WP_148881793.1] or KGNDJEFE_RS03660 [WP_006439876.1] or KGNDJEFE_RS05200 [WP_050754636.1] or KGNDJEFE_RS03440 [WP_006439825.1] or KGNDJEFE_RS09210 [WP_050754684.1] or KGNDJEFE_RS03595 [WP_006439861.1] or KGNDJEFE_RS03515 [WP_006439853.1] or WP_259371734.1 or KGNDJEFE_RS09200 [WP_006440887.1] or KGNDJEFE_RS09840 [WP_050754679.1] or KGNDJEFE_RS03805 [WP_006439905.1] or KGNDJEFE_RS03650 [WP_050754651.1]

125. anhydrous-N-Acetylmuramyl-tetrapeptide amidase (rxn08124_c0)
   1,6-anhydrous-N-Acetylmuramyl-tetrapeptide + H2O <-> L-alanine-D-glutamate-meso-2,6-diaminoheptanedioate-D-alanine + 1,6-anhydrous-N-Acetylmuramate  (cytosol)
   Genes: KGNDJEFE_RS03510 [WP_006439854.1] or KGNDJEFE_RS03520 [WP_006439852.1] or KGNDJEFE_RS07360 [WP_040410433.1] or KGNDJEFE_RS05270 [WP_006439474.1] or KGNDJEFE_RS10855 [WP_040410603.1] or KGNDJEFE_RS03505 [WP_006439855.1] or KGNDJEFE_RS03550 [WP_006439845.1] or KGNDJEFE_RS03615 [WP_006439866.1] or KGNDJEFE_RS03015 [WP_006439739.1] or KGNDJEFE_RS01250 [WP_006441007.1] or KGNDJEFE_RS05990 [WP_006440417.1] or KGNDJEFE_RS03610 [WP_006439864.1] or KGNDJEFE_RS03565 [WP_148881791.1] or KGNDJEFE_RS03535 [WP_040410377.1] or KGNDJEFE_RS03585 [WP_148881793.1] or KGNDJEFE_RS03660 [WP_006439876.1] or KGNDJEFE_RS05200 [WP_050754636.1] or KGNDJEFE_RS03440 [WP_006439825.1] or KGNDJEFE_RS09210 [WP_050754684.1] or KGNDJEFE_RS03595 [WP_006439861.1] or KGNDJEFE_RS03515 [WP_006439853.1] or WP_259371734.1 or KGNDJEFE_RS09200 [WP_006440887.1] or KGNDJEFE_RS09840 [WP_050754679.1] or KGNDJEFE_RS03805 [WP_006439905.1] or KGNDJEFE_RS03650 [WP_050754651.1]

126. N-Acetyl-D-glucosamine(anhydrous)N-Acetylmuramyl-tetrapeptide amidase (rxn08076_c0)
   N-Acetyl-D-glucosamine(anhydrous)N-Acetylmuramyl-tetrapeptide + H2O <-> L-alanine-D-glutamate-meso-2,6-diaminoheptanedioate-D-alanine + N-Acetyl-D-glucosamine(anhydrous)N-Acetylmuramic acid  (cytosol)
   Genes: KGNDJEFE_RS03510 [WP_006439854.1] or KGNDJEFE_RS03520 [WP_006439852.1] or KGNDJEFE_RS07360 [WP_040410433.1] or KGNDJEFE_RS05270 [WP_006439474.1] or KGNDJEFE_RS10855 [WP_040410603.1] or KGNDJEFE_RS03505 [WP_006439855.1] or KGNDJEFE_RS03550 [WP_006439845.1] or KGNDJEFE_RS03615 [WP_006439866.1] or KGNDJEFE_RS03015 [WP_006439739.1] or KGNDJEFE_RS01250 [WP_006441007.1] or KGNDJEFE_RS05990 [WP_006440417.1] or KGNDJEFE_RS03610 [WP_006439864.1] or KGNDJEFE_RS03565 [WP_148881791.1] or KGNDJEFE_RS03535 [WP_040410377.1] or KGNDJEFE_RS03585 [WP_148881793.1] or KGNDJEFE_RS03660 [WP_006439876.1] or KGNDJEFE_RS05200 [WP_050754636.1] or KGNDJEFE_RS03440 [WP_006439825.1] or KGNDJEFE_RS09210 [WP_050754684.1] or KGNDJEFE_RS03595 [WP_006439861.1] or KGNDJEFE_RS03515 [WP_006439853.1] or WP_259371734.1 or KGNDJEFE_RS09200 [WP_006440887.1] or KGNDJEFE_RS09840 [WP_050754679.1] or KGNDJEFE_RS03805 [WP_006439905.1] or KGNDJEFE_RS03650 [WP_050754651.1]

127. isohexadecanoyl-Diacylglycerol kinase (rxn10258_c0), EC 2.7.1.107
   1,2-Diisohexadecanoyl-sn-glycerol + ATP -> ADP + 1,2-diisohexadecanoyl-sn-glycerol 3-phosphate  (cytosol)
   Genes: KGNDJEFE_RS09035 [WP_006440920.1]

128. isohexadecanoyl-phosphatidate cytidylyltransferase (rxn10225_c0), EC 2.7.7.41
   1,2-diisohexadecanoyl-sn-glycerol 3-phosphate + CTP -> CDP-1,2-diisohexadecanoylglycerol + PPi + H+  (cytosol)
   Genes: KGNDJEFE_RS07025 [WP_006440201.1]

129. Lysophospholipase L2 (2-acylglycerophosphoglycerol, n-C14:1) (rxn08847_c0), EC 3.1.1.5
   2-Acyl-sn-glycero-3-phosphoglycerol tetradec-7-enoyl + H2O -> H+ + Glycerophosphoglycerol + tetradecenoate  (cytosol)
   Genes: KGNDJEFE_RS06935 [WP_006440218.1]

130. diacylglycerol kinase (n-C18:0) (rxn08299_c0), EC 2.7.1.107
   1,2-Diacyl-sn-glycerol dioctadecanoyl + ATP -> ADP + 1,2-dioctadecanoyl-sn-glycerol 3-phosphate  (cytosol)
   Genes: KGNDJEFE_RS09035 [WP_006440920.1]

131. CDP-diacylglycerol synthetase (n-C18:0) (rxn08311_c0), EC 2.7.7.41
   1,2-dioctadecanoyl-sn-glycerol 3-phosphate + CTP -> CDP-1,2-dioctadecanoylglycerol + PPi + H+  (cytosol)
   Genes: KGNDJEFE_RS07025 [WP_006440201.1]

132. Phosphatidylserine syntase (n-C18:0) (rxn09210_c0), EC 2.7.8.8
   L-Serine + CDP-1,2-dioctadecanoylglycerol -> CMP + 2 H+ + phosphatidylserine dioctadecanoyl  (cytosol)

133. Phosphatidylserine decarboxylase (n-C18:0) (rxn09202_c0), EC 4.1.1.65
   phosphatidylserine dioctadecanoyl + 2 H+ -> CO2 + phosphatidylethanolamine dioctadecanoyl  (cytosol)

134. 1-Deoxy-D-xylulose kinase (rxn08380_c0), EC 2.7.1.-
   1-Deoxy-D-xylulose + ATP -> ADP + H+ + 1-deoxy-D-xylulose5-phosphate  (cytosol)
   Genes: xylB [WP_006441018.1]

135. ATP:D-fructose 6-phosphotransferase (rxn00547_c0), EC 2.7.1.1, 2.7.1.4
   D-Fructose + ATP -> ADP + H+ + D-fructose-6-phosphate  (cytosol)
   Genes: KGNDJEFE_RS04030 [WP_040410395.1]

136. D-mannose-6-phosphate aldose-ketose-isomerase (rxn00559_c0), EC 5.3.1.8
   D-mannose-6-phosphate <-> D-fructose-6-phosphate  (cytosol)
   Genes: KGNDJEFE_RS07130 [WP_006440181.1] or KGNDJEFE_RS11465 [WP_006441144.1]

137. D-glucose-6-phosphate aldose-ketose-isomerase (rxn00558_c0), EC 5.3.1.9
   D-glucose-6-phosphate <-> D-fructose-6-phosphate  (cytosol)
   Genes: KGNDJEFE_RS07400 [WP_006440130.1]

138. 1-octadec-7-enoyl-sn-glycerol 3-phosphate O-acyltransferase (n-C18:1) (rxn08089_c0), EC 2.3.1.51
   Octadecenoyl-ACP + H+ + 1-octadec-11-enoyl-sn-glycerol 3-phosphate -> ACP + 1,2-dioctadec-11-enoyl-sn-glycerol 3-phosphate  (cytosol)
   Genes: KGNDJEFE_RS05860 [WP_040410471.1] or KGNDJEFE_RS06440 [WP_006440321.1]

139. 13-methyl-3-hydroxy-tetra-decanoyl-ACP hydro-lyase (rxn05402_c0), EC 4.2.1.0
   13-methyl-3-hydroxy-tetra-decanoyl-ACP <-> 13-methyl-trans-tetra-dec-2-enoyl-ACP + H2O  (cytosol)
   Genes: fabZ [WP_006438940.1]

140. isoheptadecanoyl-Diacylglycerol kinase (rxn10253_c0), EC 2.7.1.107
   1,2-Diisoheptadecanoyl-sn-glycerol + ATP <-> 1,2-diisoheptadecanoyl-sn-glycerol 3-phosphate + ADP  (cytosol)
   Genes: KGNDJEFE_RS09035 [WP_006440920.1]

141. isoheptadecanoyl-phosphatidate cytidylyltransferase (rxn10220_c0), EC 2.7.7.41
   CTP + 1,2-diisoheptadecanoyl-sn-glycerol 3-phosphate -> PPi + H+ + CDP-1,2-diisoheptadecanoylglycerol  (cytosol)
   Genes: KGNDJEFE_RS07025 [WP_006440201.1]

142. 3-hydroxyacyl-[acyl-carrier-protein] dehydratase (n-C18:0) (rxn07979_c0), EC 4.2.1.61
   R-3-Hydroxyoctadecanoyl-acyl-carrierprotein- <-> trans-octadec-2-enoyl-[acyl-carrier protein] + H2O  (cytosol)
   Genes: fabZ [WP_006438940.1]

143. teichuronic acid (n=45), unlinked, GalNAc-GlcA repeated (rxn09996_c0)
   45 UDP-N-acetyl-D-galactosamine + 45 UDPglucuronate <-> teichuronic acid (GlcA + GalNac, 45 repeating unit) + 45 UDP + 45 UMP  (cytosol)
   Genes: KGNDJEFE_RS03715 [WP_006439887.1] or KGNDJEFE_RS03705 [WP_148881794.1]

144. 3-Oxooctodecanoyl-ACP:malonyl-[acyl-carrier-protein] C-acyltransferase (decarboxylating) (rxn05460_c0), EC 2.3.1.0
   hexadecanoyl-acp + Malonyl-acyl-carrierprotein- -> CO2 + ACP + 3-Oxooctodecanoyl-ACP  (cytosol)
   Genes: fabF [WP_006440059.1]

145. 3-Hydroxyoctodecanoyl-ACP:NADP+ oxidoreductase (rxn05461_c0), EC 1.1.1.0
   3-Oxooctodecanoyl-ACP + NADPH + H+ <-> 3-Hydroxyoctodecanoyl-ACP + NADP  (cytosol)
   Genes: fabG [WP_006440057.1]

146. trans-Octodec-2-enoyl-ACP hydro-lyase (rxn05462_c0), EC 4.2.1.0
   3-Hydroxyoctodecanoyl-ACP <-> trans-Octodec-2-enoyl-ACP + H2O  (cytosol)
   Genes: fabZ [WP_006438940.1]

147. anteisopentadecanoyl-Diacylglycerol kinase (rxn10257_c0), EC 2.7.1.107
   1,2-Dianteisopentadecanoyl-sn-glycerol + ATP <-> ADP + 1,2-dianteisopentadecanoyl-sn-glycerol 3-phosphate  (cytosol)
   Genes: KGNDJEFE_RS09035 [WP_006440920.1]

148. anteisopentadecanoyl-phosphatidate cytidylyltransferase (rxn10224_c0), EC 2.7.7.41
   1,2-dianteisopentadecanoyl-sn-glycerol 3-phosphate + CTP -> PPi + H+ + CDP-1,2-dianteisopentadecanoylglycerol  (cytosol)
   Genes: KGNDJEFE_RS07025 [WP_006440201.1]

149. 9-methyl-3-hydroxy-decanoyl-ACP hydro-lyase (rxn05394_c0), EC 4.2.1.0
   9-methyl-3-hydroxy-decanoyl-ACP <-> 9-methyl-trans-dec-2-enoyl-ACP + H2O  (cytosol)
   Genes: fabZ [WP_006438940.1]

150. Lysophospholipase L2 (2-acylglycerophosphoethanolamine, n-C14:1) (rxn08840_c0), EC 3.1.1.5
   2-Acyl-sn-glycero-3-phosphoethanolamine tetradec-7-enoyl + H2O -> H+ + Glycerophosphoethanolamine + tetradecenoate  (cytosol)
   Genes: KGNDJEFE_RS06935 [WP_006440218.1]

151. PPTT (rxn03892_c0), EC 2.5.1.-, 2.5.1.33
   Isopentenyldiphosphate + pendp -> PPi + H+ + all-trans-Hexaprenyl diphosphate  (cytosol)
   Genes: WP_148881862.1

152. trans-hexaprenyltranstransferase (rxn03891_c0), EC 2.5.1.-, 2.5.1.30
   Isopentenyldiphosphate + all-trans-Hexaprenyl diphosphate -> all-trans-Heptaprenyl diphosphate + PPi + H+  (cytosol)
   Genes: WP_148881862.1

153. rxn12008 (rxn12008_c0), EC 2.5.1.-
   Isopentenyldiphosphate + all-trans-Heptaprenyl diphosphate -> Farnesylfarnesylgeraniol + PPi + H+  (cytosol)

154. Glycerone phosphate phosphohydrolase (alkaline optimum) (rxn00743_c0), EC 3.1.3.1, 3.1.3.2
   H2O + Glycerone-phosphate -> Phosphate + Glycerone  (cytosol)
   Genes: KGNDJEFE_RS02040 [WP_006439004.1]

155. Lysophospholipase L1 (2-acylglycerophosphoethanolamine, n-C18:0) (periplasm) (rxn08808_c0), EC 3.1.1.5
   H2O + H+ + L-2-Lysophosphatidylethanolamine -> Glycerophosphoethanolamine + ocdca  (cytosol)
   Genes: KGNDJEFE_RS06935 [WP_006440218.1]

156. Lysophospholipase L2 (2-acylglycerophosphotidate, n-C14:1) (rxn08819_c0), EC 3.1.1.5
   2-tetradec-7-enoyl-sn-glycerol 3-phosphate + H2O -> 2 H+ + Glycerol-3-phosphate + tetradecenoate  (cytosol)
   Genes: KGNDJEFE_RS06935 [WP_006440218.1]

157. murein D,D-endopeptidase (murein4px4px4p) (periplasm) (rxn08898_c0)
   three disacharide linked murein units (tetrapeptide crosslinked tetrapeptide (A2pm->D-ala) & tetrapeptide corsslinked tetrapeptide (A2pm->D-ala)) (middle of chain) + H2O <-> three disacharide linked murein units (tetrapeptide crosslinked tetrapeptide (A2pm->D-ala), one uncrosslinked tetrapaptide) (middle of chain)  (cytosol)
   Genes: KGNDJEFE_RS02830 [WP_006439699.1] or KGNDJEFE_RS09235 [WP_006440880.1]

158. diacylglycerol kinase (n-C12:0) (rxn08294_c0), EC 2.7.1.107
   1,2-Diacyl-sn-glycerol didodecanoyl + ATP -> ADP + 1,2-didodecanoyl-sn-glycerol 3-phosphate  (cytosol)
   Genes: KGNDJEFE_RS09035 [WP_006440920.1]

159. CDP-diacylglycerol synthetase (n-C12:0) (rxn08306_c0), EC 2.7.7.41
   1,2-didodecanoyl-sn-glycerol 3-phosphate + CTP -> CDP-1,2-didodecanoylglycerol + PPi + H+  (cytosol)
   Genes: KGNDJEFE_RS07025 [WP_006440201.1]

160. 3-hydroxyacyl-[acyl-carrier-protein] dehydratase (n-C14:1) (rxn07977_c0), EC 4.2.1.61
   (R)-3-hydroxy-cis-myristol-7-eoyl-[acyl-carrier protein] <-> trans-3-cis-7-myristoleoyl-[acyl-carrier protein] + H2O  (cytosol)
   Genes: fabZ [WP_006438940.1]

161. Cystathionine L-homocysteine-lyase (deaminating) (rxn00950_c0), EC 4.4.1.8
   Cystathionine + H2O -> NH3 + Pyruvate + Homocysteine  (cytosol)
   Genes: KGNDJEFE_RS06700 [WP_040410455.1]

162. isotetradecanoyl-Diacylglycerol kinase (rxn10255_c0), EC 2.7.1.107
   1,2-Diisotetradecanoyl-sn-glycerol + ATP <-> ADP + 1,2-diisotetradecanoyl-sn-glycerol 3-phosphate  (cytosol)
   Genes: KGNDJEFE_RS09035 [WP_006440920.1]

163. isotetradecanoyl-phosphatidate cytidylyltransferase (rxn10222_c0), EC 2.7.7.41
   1,2-diisotetradecanoyl-sn-glycerol 3-phosphate + CTP -> CDP-1,2-diisotetradecanoylglycerol + PPi + H+  (cytosol)
   Genes: KGNDJEFE_RS07025 [WP_006440201.1]

164. polyphosphate kinase (rxn00104_c0), EC 2.7.4.1
   ATP + PPi + H+ <-> ADP + Triphosphate  (cytosol)
   Genes: ppk1 [WP_040410264.1]

165. adenylate kinase (Inorganic triphosphate) (rxn10052_c0)
   Triphosphate + AMP <-> ADP + PPi  (cytosol)
   Genes: KGNDJEFE_RS00150 [WP_006440519.1]

166. Nucleoside triphosphate pyrophosphorylase (dttp) (rxn09014_c0), EC 3.6.1.-
   H2O + TTP -> PPi + 2 H+ + dTMP  (cytosol)
   Genes: mazG [WP_006441163.1]

167. diacylglycerol kinase (n-C14:0) (rxn08295_c0), EC 2.7.1.107
   1,2-Diacyl-sn-glycerol ditetradecanoyl + ATP -> ADP + 1,2-ditetradecanoyl-sn-glycerol 3-phosphate  (cytosol)
   Genes: KGNDJEFE_RS09035 [WP_006440920.1]

168. (S)-2-Aceto-2-hydroxybutanoate pyruvate-lyase (carboxylating) (rxn03194_c0), EC 2.2.1.6
   2-Oxobutyrate + 2-Hydroxyethyl-ThPP <-> TPP + 2-Aceto-2-hydroxybutanoate  (cytosol)
   Genes: ilvN [WP_006440679.1] and ilvB [WP_006440682.1]

169. diacylglycerol kinase (n-C16:1) (rxn08298_c0), EC 2.7.1.107
   1,2-Diacyl-sn-glycerol dihexadec-9-enoyl + ATP -> ADP + 1,2-dihexadec-9-enoyl-sn-glycerol 3-phosphate  (cytosol)
   Genes: KGNDJEFE_RS09035 [WP_006440920.1]

170. CDP-diacylglycerol synthetase (n-C16:1) (rxn08310_c0), EC 2.7.7.41
   1,2-dihexadec-9-enoyl-sn-glycerol 3-phosphate + CTP -> CDP-1,2-dihexadec-9-enoylglycerol + PPi + H+  (cytosol)
   Genes: KGNDJEFE_RS07025 [WP_006440201.1]

171. rxn04132 (rxn04132_c0)
   5-Hydroxyisourate + H2O -> CO2 + H+ + (R)-Allantoin  (cytosol)

172. rxn04133 (rxn04133_c0)
   H2O + 5-Hydroxyisourate -> Allantoin + CO2 + H+  (cytosol)

173. RXN-13329 (rxn23589_c0)
   NH3 + Glyoxalate -> Iminoglycine + H2O  (cytosol)

174. O-Succinylbenzoyl-CoA 1,4-dihydroxy-2-naphthoate-lyase (rxn02898_c0), EC 4.1.3.36
   Succinylbenzoyl-CoA -> CoA + 1-4-Dihydroxy-2-naphthoate  (cytosol)

175. TECA4S (rxn10197_c0)
   H2O + 30 UDP-glucose + 30 UDP-N-acetyl-D-galactosamine -> 30 UDP + 30 H+ + 30 UMP + tcam  (cytosol)

176. stearoyl-UDP-glucosyltransferase (monoglucosyl) (rxn10282_c0)
   UDP-glucose + 1,2-Diacyl-sn-glycerol dioctadecanoyl -> Monoglucosyl-1,2 distearoylglycerol + UDP  (cytosol)

177. stearoyl-UDP-glucosyltransferase (diglucosyl) (rxn10273_c0)
   UDP-glucose + Monoglucosyl-1,2 distearoylglycerol -> UDP + Diglucosyl-1,2 distearoylglycerol  (cytosol)

178. stearoyl-lipoteichoic acid synthesis (n=24), linked, unsubstituted (rxn10291_c0), EC 2.7.8.12
   24 CDPglycerol + Diglucosyl-1,2 distearoylglycerol -> 24 CMP + 24 H+ + Stearoyllipoteichoic acid (n=24), linked, unsubstituted  (cytosol)

179. stearoyl-lipoteichoic acid synthesis (n=24), linked, N-acetylglucosamine substituted (rxn10309_c0), EC 2.7.8.-
   24 UDP-N-acetylglucosamine + Stearoyllipoteichoic acid (n=24), linked, unsubstituted -> 24 UDP + Stearoyllipoteichoic acid (n=24), linked, N-acetyl-D-glucosamine  (cytosol)

180. stearoyl-lipoteichoic acid synthesis (n=24), linked, glucose substituted (rxn10300_c0), EC 2.4.1.52
   24 UDP-glucose + Stearoyllipoteichoic acid (n=24), linked, unsubstituted -> 24 UDP + Stearoyllipoteichoic acid (n=24), linked, glucose substituted  (cytosol)

181. Adenosine 3',5'-bisphosphate 3'-phosphohydrolase (rxn00137_c0), EC 3.1.3.7
   H2O + Adenosine 3-5-bisphosphate -> Phosphate + AMP  (cytosol)

182. 1,4-alpha-glucan-branching enzyme (rxn05740_c0)
   Phosphate + Glycogen -> Glucose-1-phosphate + glycogen(n-1)  (cytosol)

183. CDP-glycerol:poly(glycerophosphate) glycerophosphotransferase (rxn10192_c0), EC 2.7.8.12
   45 CDPglycerol + N-Acetyl-beta-D-mannosaminyl-1,4-N-acetyl-D- glucosaminyldiphosphoundecaprenol -> 45 CMP + 45 H+ + Prenol-45n teichoic acid  (cytosol)

184. Poly(glycerol-phosphate) alpha-glucosyltransferase (rxn10193_c0), EC 2.4.1.52
   Prenol-45n teichoic acid + 45 UDP-glucose -> 45 UDP + Prenol-45n teichoic acid-glucose substituted  (cytosol)

185. CYSTATHIONASE-RXN (rxn19346_c0)
   H2O + (2R)-2-azaniumyl-4-{[(2R)-2-azaniumyl-2-carboxylatoethyl]sulfanyl}butanoate -> L-Cysteine + L-Homoserine  (cytosol)

186. O3-acetyl-L-serine:thiosulfate 2-amino-2-carboxyethyltransferase (reducing, L-cysteine-forming) (rxn05733_c0), EC 2.5.1.47, 2.5.1.49
   H2S2O3 + O-Acetyl-L-serine + trdrd -> Acetate + Sulfite + H+ + L-Cysteine + trdox  (cytosol)
   Genes: cysK [WP_040410608.1]

187. peptide-methionine:thioredoxin-disulfide S-oxidoreductase (rxn07438_c0), EC 1.8.4.12
   Peptide-L-methionine + H2O + trdox <-> Peptide-L-methionine (R)-S-oxide + trdrd  (cytosol)
   Genes: msrA [WP_006440269.1]

188. hydrogen peroxide reductase (thioredoxin) (rxn09296_c0), EC 1.11.1.-
   H2O2 + trdrd -> 2 H2O + trdox  (cytosol)
   Genes: bcp [WP_040410469.1]

189. biotin-carboxyl-carrier-protein:carbon-dioxide ligase (ADP-forming) (rxn06672_c0), EC 6.3.4.14
   H2CO3 + Holo-[carboxylase] + ATP -> Carboxybiotin-carboxyl-carrier protein + ADP + Phosphate + H+  (cytosol)
   Genes: KGNDJEFE_RS05910 [WP_006440434.1] and KGNDJEFE_RS00025 [WP_006440543.1] and accC [WP_006440435.1]

190. Acetyl-CoA:carbon-dioxide ligase (ADP-forming) (rxn06673_c0), EC 6.4.1.2
   Acetyl-CoA + Carboxybiotin-carboxyl-carrier protein -> Malonyl-CoA + Holo-[carboxylase]  (cytosol)
   Genes: KGNDJEFE_RS05895 [WP_006440437.1] and WP_242649223.1